AGORA2 Escherichia coli 2720900: Squalene and cholesterol synthesis
Organism: Escherichia coli 2720900
4 reactions and 7 genes.

- (R)-5-Diphosphomevalonate + ATP -> ADP + CO2 + Isopentenyl diphosphate + phosphate in the cytosol. Diphosphomevalonate Decarboxylase, Cytosol, encoded by WP_000137657.1.
- Isopentenyl diphosphate <-> Dimethylallyl diphosphate in the cytosol. Isopentenyl-Diphosphate D-Isomerase (EC 5.3.3.2), encoded by EC2720900_RS09255 or WP_001192790.1.
- Farnesyl diphosphate <-> alpha-Farnesene + Diphosphate in the cytosol. (2E,6E)-farnesyl-diphosphate diphosphate-lyase(alpha-farnesene-forming), encoded by EC2720900_RS11990 or WP_001760174.1.
- ATP + (R)-mevalonate -> (R)-5-phosphonatomevalonate(3-) + ADP + H+ in the cytosol. Mevalonate Kinase (ATP) Cytosol, encoded by WP_001219320.1 or EC2720900_RS11825.